Cardiolipin Biosynthesis CL(18:4(6Z,9Z,12Z,15Z)/20:5(5Z,8Z,11Z,14Z,17Z)/16:0/20:3(11Z,14Z,17Z)) (SMP0220266)

Organism: Homo sapiens
Category: Metabolite Pathway / Metabolic

Description
Cardiolipin (CL) is an important component of the inner mitochondrial membrane where it constitutes about 20% of the total lipid composition. It is essential for the optimal function of numerous enzymes that are involved in mitochondrial energy metabolism (Wikipedia). Cardiolipin biosynthesis occurs mainly in the mitochondria, but there also exists an alternative synthesis route for CDP-diacylglycerol that takes place in the endoplasmic reticulum. This second route may supplement this pathway. All membrane-localized enzymes are coloured dark green in the image. First, dihydroxyacetone phosphate (or glycerone phosphate) from glycolysis is used by the cytosolic enzyme glycerol-3-phosphate dehydrogenase [NAD(+)] to synthesize sn-glycerol 3-phosphate. Second, the mitochondrial outer membrane enzyme glycerol-3-phosphate acyltransferase esterifies an acyl-group to the sn-1 position of sn-glycerol 3-phosphate to form 1-acyl-sn-glycerol 3-phosphate (lysophosphatidic acid or LPA). Third, the enzyme 1-acyl-sn-glycerol-3-phosphate acyltransferase converts LPA into phosphatidic acid (PA or 1,2-diacyl-sn-glycerol 3-phosphate) by esterifying an acyl-group to the sn-2 position of the glycerol backbone. PA is then transferred to the inner mitochondrial membrane to continue cardiolipin synthesis. Fourth, magnesium-dependent phosphatidate cytidylyltransferase catalyzes the conversion of PA into CDP-diacylglycerol. Fifth, CDP-diacylglycerol--glycerol-3-phosphate 3-phosphatidyltransferase synthesizes phosphatidylglycerophosphate (PGP). Sixth, phosphatidylglycerophosphatase and protein-tyrosine phosphatase dephosphorylates PGP to form phosphatidylglycerol (PG). Last, cardiolipin synthase catalyzes the synthesis of cardiolipin by transferring a phosphatidyl group from a second CDP-diacylglycerol to PG. It requires a divalent metal cation cofactor.

Reactions among these elements
1. Dihydroxyacetone phosphate + NADH => Glycerol 3-phosphate + NAD; enzyme: Glycerol-3-phosphate dehydrogenase [NAD(+)], cytoplasmic (GPD1)
2. Stearidonoyl-CoA + Glycerol 3-phosphate => Coenzyme A + LysoPA(18:4(6Z,9Z,12Z,15Z)/0:0); enzyme: Glycerol-3-phosphate acyltransferase (GPAM)
3. LysoPA(18:4(6Z,9Z,12Z,15Z)/0:0) + Eicosapentaenoyl-CoA => Coenzyme A + PA(18:4(6Z,9Z,12Z,15Z)/20:5(5Z,8Z,11Z,14Z,17Z)); enzyme: 1-Acyl-sn-glycerol-3-phosphate acyltransferase epsilon

Proteins
Glycerol-3-phosphate dehydrogenase [NAD(+)], cytoplasmic (GPD1, P21695); 1-Acyl-sn-glycerol-3-phosphate acyltransferase epsilon (AGPAT5, Q9NUQ2); Phosphatidate cytidylyltransferase 2 (CDS2, O95674); CDP-diacylglycerol--glycerol-3-phosphate 3-phosphatidyltransferase, mitochondrial (PGS1, Q32NB8); Phosphatidylglycerophosphatase and protein-tyrosine phosphatase 1 (PTPMT1, Q8WUK0); Cardiolipin synthase (CRLS1, Q9UJA2); Glycerol-3-phosphate acyltransferase

Genes in the diagram
GPAM

Metabolites
Coenzyme A; Cytidine monophosphate; Cytidine triphosphate; Dihydroxyacetone phosphate; Eicosapentaenoyl-CoA; Glycerol 3-phosphate; Hydrogen Ion; LysoPA(18:4(6Z,9Z,12Z,15Z)/0:0); NAD; NADH; PA(18:4(6Z,9Z,12Z,15Z)/20:5(5Z,8Z,11Z,14Z,17Z)); PG(16:0/16:0); Phosphate; Pyrophosphate; Stearidonoyl-CoA; Water

References
PMID 16678169, PMID 21173190, PMID 22409430, PMID 16460752, PMID 24549054, PMID 7772607, PMID 14702039, PMID 17974005